SRR9220647.asm1 (Gibbons-Lab/2021_microbiome_course_data): Nucleotides and nucleic acids
Organism: an organism or community that the file does not name
10 reactions and 7 genes.
The model file names no subsystems; reactions are grouped by the subsystem or pathway that their identifiers have in BiGG, VMH, KEGG or MetaCyc, so a group may be only a fragment of its pathway.

- ATP + Deoxycytidine -> ADP + DCMP + H+ in the cytosol. Deoxycytidine kinase (EC 2.7.1.145, 2.7.1.213, 2.7.1.74), encoded by k141_130_48.
- ATP + Deoxyinosine -> ADP + DIMP C10H12N4O7P + H+ in the cytosol. Deoxyinosine kinase, encoded by k141_57_2.
- GTP + NAD+ -> GDP + H+ + NADP+ in the cytosol. NAD kinase  GTP (EC 2.7.1.23), encoded by k141_155_39.
- DATP + NAD+ -> DADP + H+ + NADP+ in the cytosol. NAD kinase  dATP (EC 2.7.1.23), encoded by k141_155_39.
- DGTP + NAD+ -> DGDP + H+ + NADP+ in the cytosol. NAD kinase  dGTP (EC 2.7.1.23), encoded by k141_155_39.
- DCTP + NAD+ -> DCDP + H+ + NADP+ in the cytosol. NAD kinase  dCTP (EC 2.7.1.23), encoded by k141_155_39.
- DTTP + NAD+ -> DTDP + H+ + NADP+ in the cytosol. NAD kinase  dTTP (EC 2.7.1.23), encoded by k141_155_39.
- ATP + N2-Formyl-N1-(5-phospho-D-ribosyl)glycinamide + L-Glutamine + H2O -> ADP + 2-(Formamido)-N1-(5-phospho-D-ribosyl)acetamidine + L-Glutamate + 2 H+ + Phosphate in the cytosol. Phosphoribosylformylglycinamidine synthase (EC 6.3.5.3), encoded by k141_197_67 and k141_197_68 and k141_197_69.
- ATP + 2-(Formamido)-N1-(5-phospho-D-ribosyl)acetamidine -> ADP + 5-amino-1-(5-phospho-D-ribosyl)imidazole + H+ + Phosphate in the cytosol. Phosphoribosylaminoimidazole synthetase (EC 6.3.3.1), encoded by k141_197_65.
- 2 H2O + O2 + Urate -> Allantoin + CO2 + Hydrogen peroxide in the cytosol. Uricase (EC 1.7.3.3), no gene assigned.

Genes: k141_130_48, k141_57_2, k141_155_39, k141_197_65, k141_197_67, k141_197_68, k141_197_69